The Consensus Genome-Scale Metabolic Model of Yeast (hongzhonglu/digital_cell_course): Citrate cycle (TCA cycle)
Organism: Saccharomyces cerevisiae S288C
17 reactions and 21 genes.

1. citrate to cis-aconitate(3-), cytoplasmic (r_0303), EC 4.2.1.3
   citrate <=> cis-aconitate + H2O  (cytoplasm)
   Genes: ACO1 [YLR304C]
   Evidence: PMID 15975908

2. cis-aconitate(3-) to isocitrate (r_2305), EC 4.2.1.3
   cis-aconitate + H2O <=> isocitrate  (cytoplasm)
   Genes: ACO1 [YLR304C]
   Evidence: PMID 15975908

3. isocitrate dehydrogenase (NADP) (r_0659), EC 1.1.1.42
   isocitrate + NADP(+) <=> 2-oxoglutarate + CO2 + NADPH  (cytoplasm)
   Genes: IDP2 [YLR174W]
   Evidence: PMID 9175438

4. fumarase, cytoplasmic (r_0452), EC 4.2.1.2
   fumarate + H2O <=> (S)-malate  (cytoplasm)
   Genes: FUM1 [YPL262W]
   Evidence: PMID 11585823, 20231875

5. malate dehydrogenase, cytoplasmic (r_0714), EC 1.1.1.37
   (S)-malate + NAD <=> H+ + NADH + oxaloacetate  (cytoplasm)
   Genes: MDH2 [YOL126C]
   Evidence: PMID 11914276

6. malate dehydrogenase, peroxisomal (r_0715), EC 1.1.1.37
   (S)-malate + NAD <=> H+ + NADH + oxaloacetate  (peroxisome)
   Genes: MDH3 [YDL078C]
   Evidence: PMID 9175438

7. citrate synthase, peroxisomal (r_0301), EC 2.3.3.16
   acetyl-CoA + H2O + oxaloacetate => citrate + CoA + H+  (peroxisome)
   Genes: CIT2 [YCR005C]
   Evidence: PMID 10587442

8. cis-aconitate(3-) to isocitrate (r_0280), EC 4.2.1.3
   cis-aconitate + H2O <=> isocitrate  (mitochondrion)
   Genes: ACO1 [YLR304C]
   Evidence: PMID 21623372

9. isocitrate dehydrogenase (r_2131), EC 1.1.1.42
   isocitrate + NADP(+) => 2-oxoglutarate + CO2 + NADPH  (mitochondrion)
   Genes: IDP1 [YDL066W]
   Evidence: PMID 1989987, 8099357

10. oxoglutarate dehydrogenase (lipoamide) (r_0832), EC 1.2.4.2, 1.8.1.4, 2.3.1.61
   2-oxoglutarate + H+ + lipoamide => CO2 + S(8)-succinyldihydrolipoamide  (mitochondrion)
   Genes: (KGD2 [YDR148C] and LPD1 [YFL018C] and KGD1 [YIL125W] and KGD4 [YFR049W]) or (KGD2 [YDR148C] and LPD1 [YFL018C] and KGD1 [YIL125W])
   Evidence: PMID 10224250

11. oxoglutarate dehydrogenase (dihydrolipoamide S-succinyltransferase) (r_0831), EC 1.2.4.2, 1.8.1.4, 2.3.1.61
   CoA + S(8)-succinyldihydrolipoamide => dihydrolipoamide + succinyl-CoA  (mitochondrion)
   Genes: (KGD2 [YDR148C] and LPD1 [YFL018C] and KGD1 [YIL125W] and KGD4 [YFR049W]) or (KGD2 [YDR148C] and LPD1 [YFL018C] and KGD1 [YIL125W])
   Evidence: PMID 2178788

12. citrate synthase (r_0300), EC 2.3.3.1
   acetyl-CoA + H2O + oxaloacetate => citrate + CoA + H+  (mitochondrion)
   Genes: CIT1 [YNR001C] or CIT3 [YPR001W]
   Evidence: PMID 9140965

13. citrate to cis-aconitate(3-) (r_0302), EC 4.2.1.3
   citrate <=> cis-aconitate + H2O  (mitochondrion)
   Genes: ACO1 [YLR304C]
   Evidence: PMID 21623372

14. fumarase (r_0451), EC 4.2.1.2
   fumarate + H2O <=> (S)-malate  (mitochondrion)
   Genes: FUM1 [YPL262W]
   Evidence: PMID 9627400

15. malate dehydrogenase (r_0713), EC 1.1.1.37
   (S)-malate + NAD <=> H+ + NADH + oxaloacetate  (mitochondrion)
   Genes: MDH1 [YKL085W]
   Evidence: PMID 9175438

16. fumarate reductase (r_0454), EC 1.3.1.6
   FADH2 + fumarate <=> FAD + H+ + succinate  (mitochondrion)
   Genes: FRD1 [YEL047C]
   Evidence: PMID 22672422, 8946166, 9587404
   Note: model.S(606,350) curated (PR #222)

17. succinate dehydrogenase (ubiquinone-6) (r_1021), EC 1.3.5.1
   succinate + ubiquinone-6 <=> fumarate + ubiquinol-6  (mitochondrion)
   Genes: (SDH4 [YDR178W] and SDH9 [YJL045W] and SDH3 [YKL141W] and SDH2 [YLL041C]) or (SDH4 [YDR178W] and SDH3 [YKL141W] and SDH1 [YKL148C] and SDH2 [YLL041C]) or (SHH4 [YLR164W] and SDH9 [YJL045W] and SDH3 [YKL141W] and SDH2 [YLL041C])
   Evidence: PMID 9929002